Pathway: Alanine, aspartate and glutamate metabolism - Rhodopseudomonas sp. P2A-2r
KEGG pathway rhor00250
Organism: Rhodopseudomonas sp. P2A-2r (Prokaryotes > Bacteria > Alphaproteobacteria > Rhodopseudomonas)
Derived from the reference map by orthology, which does not show that the pathway is active here.
Only part of this genome's gene assignments is listed here.
Class: Metabolism > Amino acid metabolism

[GABA (gamma-Aminobutyrate) shunt (module M00027, partly present)]
1) L-Glutamate => 4-Aminobutanoate. Reaction R00261.
2) 4-Aminobutanoate <=> Succinate semialdehyde. 4-Aminobutanoate + Pyruvate <=> Succinate semialdehyde + L-Alanine (R10178, EC 2.6.1.96). Catalysed by 4-aminobutyrate---pyruvate transaminase: ONR75_09985.
3) Succinate semialdehyde => Succinate. Succinate semialdehyde + NAD+ + H2O <=> Succinate + NADH + H+ (R00713, EC 1.2.1.16). Catalysed by succinate-semialdehyde dehydrogenase / glutarate-semialdehyde dehydrogenase: ONR75_00480, ONR75_13935, ONR75_22650. Alternatively: Succinate semialdehyde + NADP+ + H2O <=> Succinate + NADPH + H+ (R00714, EC 1.2.1.16, 1.2.1.79). Catalysed by succinate-semialdehyde dehydrogenase / glutarate-semialdehyde dehydrogenase: ONR75_00480, ONR75_13935, ONR75_22650.

[Further reactions]
- L-Glutamate <=> Ammonia + 2-Oxoglutarate. L-Glutamate + NAD+ + H2O <=> 2-Oxoglutarate + Ammonia + NADH + H+ (R00243, EC 1.4.1.3). Catalysed by glutamate dehydrogenase (NAD(P)+): ONR75_11810.
- L-Glutamate <=> Ammonia + 2-Oxoglutarate. L-Glutamate + NADP+ + H2O <=> 2-Oxoglutarate + Ammonia + NADPH + H+ (R00248, EC 1.4.1.13, 1.4.1.3). Catalysed by glutamate dehydrogenase (NAD(P)+): ONR75_11810; glutamate synthase (NADPH) large chain: gltB (ONR75_06525); glutamate synthase (NADPH) small chain: ONR75_06520.
- L-Glutamine + 2-Oxoglutarate => L-Glutamate. 2 L-Glutamate + NADP+ <=> L-Glutamine + 2-Oxoglutarate + NADPH + H+ (R00114, EC 1.4.1.13). Catalysed by glutamate synthase (NADPH) large chain: gltB; glutamate synthase (NADPH) small chain: ONR75_06520.
- L-Glutamate => L-Glutamine. ATP + L-Glutamate + Ammonia <=> ADP + Orthophosphate + L-Glutamine (R00253, EC 6.3.1.2). Catalysed by glutamine synthetase: ONR75_09170, glnA (ONR75_16210), ONR75_16990.
- L-Glutamine => Ammonia + L-Glutamate. L-Glutamine + H2O <=> L-Glutamate + Ammonia (R00256, EC 3.5.1.2, 6.3.5.5). Catalysed by glutaminase: ONR75_17000; carbamoyl-phosphate synthase large subunit: carB (ONR75_07070); carbamoyl-phosphate synthase small subunit: carA (ONR75_29215); phosphoribosylformylglycinamidine synthase subunit PurQ / glutaminase: purQ (ONR75_12760).
- L-Glutamine => Carbamoyl phosphate. 2 ATP + L-Glutamine + HCO3- + H2O <=> 2 ADP + Orthophosphate + L-Glutamate + Carbamoyl phosphate (R00575, EC 6.3.5.5). Catalysed by carbamoyl-phosphate synthase large subunit: carB; carbamoyl-phosphate synthase small subunit: carA.
- L-Glutamine => D-Glucosamine 6-phosphate. L-Glutamine + D-Fructose 6-phosphate <=> L-Glutamate + D-Glucosamine 6-phosphate (R00768, EC 2.6.1.16). Catalysed by glutamine---fructose-6-phosphate transaminase (isomerizing): glmS (ONR75_18865).
- L-Glutamine => 5-Phosphoribosylamine. 5-Phosphoribosylamine + Diphosphate + L-Glutamate <=> L-Glutamine + 5-Phospho-alpha-D-ribose 1-diphosphate + H2O (R01072, EC 2.4.2.14). Catalysed by amidophosphoribosyltransferase: purF (ONR75_20370).
- (S)-1-Pyrroline-5-carboxylate <=> L-Glutamate. (S)-1-Pyrroline-5-carboxylate + NAD+ + 2 H2O <=> L-Glutamate + NADH + H+ (R00707, EC 1.2.1.88). Catalysed by RHH-type transcriptional regulator, proline utilization regulon repressor / proline dehydrogenase / delta 1-pyrroline-5-carboxylate dehydrogenase: putA (ONR75_28310).
- (S)-1-Pyrroline-5-carboxylate <=> L-Glutamate. (S)-1-Pyrroline-5-carboxylate + NADP+ + 2 H2O <=> L-Glutamate + NADPH + H+ (R00708, EC 1.2.1.88). Catalysed by RHH-type transcriptional regulator, proline utilization regulon repressor / proline dehydrogenase / delta 1-pyrroline-5-carboxylate dehydrogenase: putA.
- L-Alanine => Pyruvate. L-Alanine + Glyoxylate <=> Pyruvate + Glycine (R00369, EC 2.6.1.44). Catalysed by alanine-glyoxylate transaminase / serine-glyoxylate transaminase / serine-pyruvate transaminase: ONR75_01750, ONR75_25375.
- L-Aspartate <=> Oxaloacetate. L-Aspartate + 2-Oxoglutarate <=> Oxaloacetate + L-Glutamate (R00355, EC 2.6.1.1). Catalysed by aspartate aminotransferase: ONR75_25850.
- L-Aspartate => L-Alanine. L-Aspartate <=> L-Alanine + CO2 (R00397, EC 4.1.1.12). Catalysed by aspartate 4-decarboxylase: ONR75_17605.
- L-Aspartate <=> D-Aspartate (R00491, EC 5.1.1.13). Catalysed by aspartate racemase: ONR75_05645, ONR75_19680.
- L-Aspartate <=> L-Asparagine. ATP + L-Aspartate + L-Glutamine + H2O <=> AMP + Diphosphate + L-Asparagine + L-Glutamate (R00578, EC 6.3.5.4). Catalysed by asparagine synthase (glutamine-hydrolysing): asnB (ONR75_25180).
- L-Aspartate => N6-(1,2-Dicarboxyethyl)-AMP. GTP + IMP + L-Aspartate <=> GDP + Orthophosphate + N6-(1,2-Dicarboxyethyl)-AMP (R01135, EC 6.3.4.4). Catalysed by adenylosuccinate synthase: ONR75_25660.
- N6-(1,2-Dicarboxyethyl)-AMP => Fumarate. N6-(1,2-Dicarboxyethyl)-AMP <=> Fumarate + AMP (R01083, EC 4.3.2.2). Catalysed by adenylosuccinate lyase: purB (ONR75_12890).
- N-(L-Arginino)succinate => Fumarate. N-(L-Arginino)succinate <=> Fumarate + L-Arginine (R01086, EC 4.3.2.1). Catalysed by argininosuccinate lyase: argH (ONR75_05545), ONR75_13205.
